# Microbial metabolism in diverse environments - Mycobacterium shinjukuense (part 2 of 2)
KEGG pathway mshj01120
Organism: Mycobacterium shinjukuense (Prokaryotes > Bacteria > Actinomycetota > Mycobacterium)
Genes are placed on KEGG's reference pathway by orthology. The organism may not use every step.

Further reactions:
  L-Serine <=> 5,10-Methylenetetrahydromethanopterin. L-Serine + 5,6,7,8-Tetrahydromethanopterin <=> 5,10-Methylenetetrahydromethanopterin + Glycine + H2O (R09099, EC 2.1.2.1). Catalysed by glycine hydroxymethyltransferase: glyA1, glyA2.
  2-Phospho-D-glycerate <=> 3-Phospho-D-glycerate (R01518, EC 5.4.2.11). Catalysed by 2,3-bisphosphoglycerate-dependent phosphoglycerate mutase: gpmA (MSHI_29500).
  alpha-D-Glucose 6-phosphate <=> beta-D-Fructose 6-phosphate (R02740, EC 5.3.1.9). Catalysed by glucose-6-phosphate isomerase: pgi.
  S-(Hydroxymethyl)glutathione <=> S-Formylglutathione. S-(Hydroxymethyl)glutathione + NAD+ <=> S-Formylglutathione + NADH + H+ (R06983, EC 1.1.1.284). Catalysed by S-(hydroxymethyl)glutathione dehydrogenase / alcohol dehydrogenase: adhB (MSHI_39900).
  L-Aspartate 4-semialdehyde <=> (2S,4S)-4-Hydroxy-2,3,4,5-tetrahydrodipicolinate. L-Aspartate 4-semialdehyde + Pyruvate <=> (2S,4S)-4-Hydroxy-2,3,4,5-tetrahydrodipicolinate + H2O (R10147, EC 4.3.3.7). Catalysed by 4-hydroxy-tetrahydrodipicolinate synthase: dapA (MSHI_21050).
  3-Hydroxypimeloyl-CoA <=> 3-Oxopimeloyl-CoA. 3-Hydroxypimeloyl-CoA + NAD+ <=> 3-Oxopimeloyl-CoA + NADH + H+ (R05305, EC 1.1.1.35). Catalysed by 3-hydroxyacyl-CoA dehydrogenase / enoyl-CoA hydratase / 3-hydroxybutyryl-CoA epimerase: fadB.
  3-Oxopimeloyl-CoA <=> Glutaryl-CoA. 3-Oxopimeloyl-CoA + CoA <=> Glutaryl-CoA + Acetyl-CoA (R05586, EC 2.3.1.16). Catalysed by acetyl-CoA acyltransferase: fadA6, MSHI_38940, MSHI_03500, ltp1, MSHI_40800.
  Xanthine <=> Urate. Xanthine + NAD+ + H2O <=> Urate + NADH + H+ (R02103, EC 1.17.1.4). Catalysed by xanthine dehydrogenase YagR molybdenum-binding subunit: MSHI_14560; xanthine dehydrogenase YagS FAD-binding subunit: MSHI_14540; xanthine dehydrogenase YagT iron-sulfur-binding subunit: MSHI_14530.
  Ammonia <=> L-Glutamine. ATP + L-Glutamate + Ammonia <=> ADP + Orthophosphate + L-Glutamine (R00253, EC 6.3.1.2). Catalysed by glutamine synthetase: glnA2 (MSHI_10460), glnA1 (MSHI_10490), glnA3 (MSHI_13190), glnA4 (MSHI_22180).
  Acrylic acid <=> Acrylamide. Acrylic acid + Ammonia <=> Acrylamide + H2O (R05551, EC 3.5.1.4). Catalysed by amidase: amiB2 (MSHI_04660), amiD (MSHI_06160), amiA2 (MSHI_08420), amiC (MSHI_22370).
  3'-Phosphoadenylyl sulfate <=> Adenylyl sulfate. 3'-Phosphoadenylyl sulfate + H2O <=> Adenylyl sulfate + Orthophosphate (R00508, EC 3.1.3.7). Catalysed by 3'(2'), 5'-bisphosphate nucleotidase: MSHI_05080, cysQ (MSHI_11380); bifunctional oligoribonuclease and PAP phosphatase NrnA: nrnA (MSHI_21890).
  O-Succinyl-L-homoserine + Hydrogen sulfide <=> L-Homocysteine + Succinate (R01288, EC 2.5.1.48, 2.5.1.-). Catalysed by cystathionine gamma-synthase: metB (MSHI_02800); O-succinylhomoserine sulfhydrylase: metZ (MSHI_30650).
  Hydrogen sulfide <=> Polysulfide. n Hydrogen sulfide + n Quinone <=> Polysulfide + n Hydroquinone (R10152, EC 1.8.5.4). Catalysed by sulfide:quinone oxidoreductase: MSHI_31530.
  Methanethiol <=> Hydrogen sulfide. Methanethiol + Oxygen + H2O <=> Hydrogen sulfide + Formaldehyde + Hydrogen peroxide (R01851, EC 1.8.3.4). Catalysed by methanethiol oxidase: MSHI_23580.
  Methanethiol <=> Dimethyl sulfide. S-Adenosyl-L-methionine + Methanethiol <=> S-Adenosyl-L-homocysteine + Dimethyl sulfide (R11546, EC 2.1.1.334). Catalysed by methanethiol S-methyltransferase: MSHI_31610.
  Thiosulfate <=> Sulfite. Thiosulfate + Cyanide ion <=> Sulfite + Thiocyanate (R01931, EC 2.8.1.1). Catalysed by thiosulfate/3-mercaptopyruvate sulfurtransferase: sseB (MSHI_09860), sseA (MSHI_25290), cysA1 (MSHI_40390).
  D-Glucose 1-phosphate <=> UDP-glucose. UTP + D-Glucose 1-phosphate <=> Diphosphate + UDP-glucose (R00289, EC 2.7.7.9). Catalysed by UTP--glucose-1-phosphate uridylyltransferase: galU (MSHI_01730).
  UDP-glucose <=> UDP-glucuronate. UDP-glucose + H2O + 2 NAD+ <=> UDP-glucuronate + 2 NADH + 2 H+ (R00286, EC 1.1.1.22). Catalysed by UDPglucose 6-dehydrogenase: udgA (MSHI_31630).
  O-Phospho-L-serine <=> L-Serine. O-Phospho-L-serine + H2O <=> L-Serine + Orthophosphate (R00582, EC 3.1.3.3). Catalysed by phosphoserine phosphatase: serB2 (MSHI_06410).
  Ethanol <=> Acetaldehyde. Ethanol + NADP+ <=> Acetaldehyde + NADPH + H+ (R00746, EC 1.1.1.2). Catalysed by alcohol dehydrogenase (NADP+): adhC (MSHI_06380).
  Ethanol <=> Acetaldehyde. Ethanol + NAD+ <=> Acetaldehyde + NADH + H+ (R00754, EC 1.1.1.1). Catalysed by alcohol dehydrogenase: adh (MSHI_16690); S-(hydroxymethyl)glutathione dehydrogenase / alcohol dehydrogenase: adhB; alcohol dehydrogenase, propanol-preferring: adhA (MSHI_13410).
  D-Fructose 1-phosphate <=> Glycerone phosphate. D-Fructose 1-phosphate <=> Glycerone phosphate + D-Glyceraldehyde (R02568, EC 4.1.2.13). Catalysed by fructose-bisphosphate aldolase, class II: fba.
  beta-D-Glucose <=> beta-D-Glucose 6-phosphate. ATP + beta-D-Glucose <=> ADP + beta-D-Glucose 6-phosphate (R01600, EC 2.7.1.2). Catalysed by glucokinase: MSHI_27830.
  beta-D-Glucose <=> beta-D-Glucose 6-phosphate. Polyphosphate + beta-D-Glucose <=> Polyphosphate + beta-D-Glucose 6-phosphate (R02187, EC 2.7.1.63). Catalysed by polyphosphate glucokinase: ppgK (MSHI_20560).
  alpha-D-Glucose <=> alpha-D-Glucose 6-phosphate. ATP + alpha-D-Glucose <=> ADP + alpha-D-Glucose 6-phosphate (R01786, EC 2.7.1.2). Catalysed by glucokinase: MSHI_27830.
  alpha-D-Glucose <=> alpha-D-Glucose 6-phosphate. Polyphosphate + alpha-D-Glucose <=> Polyphosphate + alpha-D-Glucose 6-phosphate (R02189, EC 2.7.1.63). Catalysed by polyphosphate glucokinase: ppgK.
  D-Glucose 1-phosphate <=> alpha-D-Glucose 6-phosphate (R00959, EC 5.4.2.2). Catalysed by phosphoglucomutase: pgmA (MSHI_23080).
  Butanal <=> Butanoyl-CoA. Butanal + CoA + NAD+ <=> Butanoyl-CoA + NADH + H+ (R01172, EC 1.2.1.10). Catalysed by acetaldehyde dehydrogenase: mhpF.
  Benzoyl phosphate <=> Benzoate. Benzoyl phosphate + H2O <=> Benzoate + Orthophosphate (R01421, EC 3.6.1.7). Catalysed by acylphosphatase: acyP (MSHI_07460).
  Cholesterol <=> Cholest-4-en-3-one. Cholesterol + Oxygen <=> Cholest-4-en-3-one + Hydrogen peroxide (R01459, EC 1.1.3.6). Catalysed by cholesterol oxidase: choD (MSHI_26430), MSHI_38570.
  Cholest-4-en-3-one <=> Delta4-Dafachronic acid. Cholest-4-en-3-one + 6 Reduced ferredoxin + 6 H+ + 3 Oxygen <=> Delta4-Dafachronic acid + 6 Oxidized ferredoxin + 4 H2O (R11357, EC 1.14.15.29). Catalysed by cholest-4-en-3-one 26-monooxygenase: cyp125 (MSHI_38950).
  Delta4-Dafachronic acid <=> (25S)-3-Oxocholest-4-en-26-oyl-CoA. ATP + Delta4-Dafachronic acid + CoA <=> AMP + Diphosphate + (25S)-3-Oxocholest-4-en-26-oyl-CoA (R10770, EC 6.2.1.42). Catalysed by 3-oxocholest-4-en-26-oate---CoA ligase: fadD19 (MSHI_39250).
  (25S)-3-Oxocholest-4-en-26-oyl-CoA <=> 3-Oxocholest-4,24-dien-26-oyl-CoA. (25S)-3-Oxocholest-4-en-26-oyl-CoA + Acceptor <=> 3-Oxocholest-4,24-dien-26-oyl-CoA + Reduced acceptor (R13463, EC 1.3.99.-). Catalysed by 3-oxocholest-4-en-26-oyl-CoA dehydrogenase alpha subunit: fadE26 (MSHI_39350); 3-oxocholest-4-en-26-oyl-CoA dehydrogenase beta subunit: fadE27 (MSHI_39340).
  Cholest-4-en-3-one <=> (25R)-3-Oxocholest-4-en-26-oate. Cholest-4-en-3-one + 6 Reduced [2Fe-2S] ferredoxin + 3 Oxygen <=> (25R)-3-Oxocholest-4-en-26-oate + 6 Oxidized [2Fe-2S] ferredoxin + 4 H2O (R11361, EC 1.14.15.28). Catalysed by cholest-4-en-3-one 26-monooxygenase: cyp142 (MSHI_39220).
  (25R)-3-Oxocholest-4-en-26-oate <=> (25R)-3-Oxocholest-4-en-26-oyl-CoA. (25R)-3-Oxocholest-4-en-26-oate + ATP + CoA <=> (25R)-3-Oxocholest-4-en-26-oyl-CoA + AMP + Diphosphate (R13461, EC 6.2.1.42). Catalysed by 3-oxocholest-4-en-26-oate---CoA ligase: fadD19.
  Pyridoxine <=> Pyridoxal. Pyridoxine + NADP+ <=> Pyridoxal + NADPH + H+ (R01708, EC 1.1.1.65). Catalysed by pyridoxine 4-dehydrogenase: MSHI_19790.
  Pyridoxamine <=> Pyridoxal. Pyridoxamine + H2O + Oxygen <=> Pyridoxal + Ammonia + Hydrogen peroxide (R01710, EC 1.4.3.5). Catalysed by pyridoxamine 5'-phosphate oxidase: pdxH (MSHI_00540).
  Pyridoxine <=> Pyridoxal. Pyridoxine + Oxygen <=> Pyridoxal + Hydrogen peroxide (R01711, EC 1.4.3.5). Catalysed by pyridoxamine 5'-phosphate oxidase: pdxH.
  L-Homoserine <=> O-Phospho-L-homoserine. ATP + L-Homoserine <=> ADP + O-Phospho-L-homoserine (R01771, EC 2.7.1.39). Catalysed by homoserine kinase: thrB (MSHI_05210).
  O-Phospho-L-homoserine <=> L-Threonine. O-Phospho-L-homoserine + H2O <=> L-Threonine + Orthophosphate (R01466, EC 4.2.3.1). Catalysed by threonine synthase: thrC (MSHI_05200).
  L-Homoserine <=> L-Aspartate 4-semialdehyde. L-Homoserine + NAD+ <=> L-Aspartate 4-semialdehyde + NADH + H+ (R01773, EC 1.1.1.3). Catalysed by homoserine dehydrogenase: hom (MSHI_05190).
  L-Homoserine <=> L-Aspartate 4-semialdehyde. L-Homoserine + NADP+ <=> L-Aspartate 4-semialdehyde + NADPH + H+ (R01775, EC 1.1.1.3). Catalysed by homoserine dehydrogenase: hom.
  L-Homoserine <=> O-Succinyl-L-homoserine. Succinyl-CoA + L-Homoserine <=> CoA + O-Succinyl-L-homoserine (R01777, EC 2.3.1.46). Catalysed by homoserine O-acetyltransferase/O-succinyltransferase: metX (MSHI_25900).
  Androstenedione <=> Androsta-1,4-diene-3,17-dione. Androstenedione + Acceptor <=> Androsta-1,4-diene-3,17-dione + Reduced acceptor (R09884, EC 1.3.99.4). Catalysed by 3-oxosteroid 1-dehydrogenase: MSHI_39040.
  Androsta-1,4-diene-3,17-dione <=> 9alpha-Hydroxyandrosta-1,4-diene-3,17-dione. Androsta-1,4-diene-3,17-dione + 2 Reduced ferredoxin + 2 H+ + Oxygen <=> 9alpha-Hydroxyandrosta-1,4-diene-3,17-dione + 2 Oxidized ferredoxin + H2O (R09860, EC 1.14.15.30). Catalysed by 3-ketosteroid 9alpha-monooxygenase subunit A: MSHI_39140; 3-ketosteroid 9alpha-monooxygenase subunit B: hmp (MSHI_38510).
  3-Hydroxy-9,10-secoandrosta-1,3,5(10)-triene-9,17-dione <=> 3,4-Dihydroxy-9,10-secoandrosta-1,3,5(10)-triene-9,17-dione. 3-Hydroxy-9,10-secoandrosta-1,3,5(10)-triene-9,17-dione + Reduced FMN + Oxygen <=> 3,4-Dihydroxy-9,10-secoandrosta-1,3,5(10)-triene-9,17-dione + FMN + H2O (R09819, EC 1.14.14.12). Catalysed by 3-hydroxy-9,10-secoandrosta-1,3,5(10)-triene-9,17-dione monooxygenase: MSHI_38520.
  3,4-Dihydroxy-9,10-secoandrosta-1,3,5(10)-triene-9,17-dione <=> 3-Hydroxy-5,9,17-trioxo-4,5:9,10-disecoandrosta-1(10),2-dien-4-oate. 3,4-Dihydroxy-9,10-secoandrosta-1,3,5(10)-triene-9,17-dione + Oxygen <=> 3-Hydroxy-5,9,17-trioxo-4,5:9,10-disecoandrosta-1(10),2-dien-4-oate (R04597, EC 1.13.11.25). Catalysed by 3,4-dihydroxy-9,10-secoandrosta-1,3,5(10)-triene-9,17-dione 4,5-dioxygenase: hsaC (MSHI_38540).
  Links 3-Hydroxy-5,9,17-trioxo-4,5:9,10-disecoandrosta-1(10),2-dien-4-oate and 3-[(3aS,4S,7aS)-7a-Methyl-1,5-dioxo-octahydro-1H-inden-4-yl]propanoate. 3-Hydroxy-5,9,17-trioxo-4,5:9,10-disecoandrosta-1(10),2-dien-4-oate + H2O <=> 3-[(3aS,4S,7aS)-7a-Methyl-1,5-dioxo-octahydro-1H-inden-4-yl]propanoate + (2Z,4Z)-2-Hydroxyhexa-2,4-dienoate (R09883, EC 3.7.1.17). Catalysed by 4,5:9,10-diseco-3-hydroxy-5,9,17-trioxoandrosta-1(10),2-diene-4-oate hydrolase: hsaD (MSHI_38530).
  3-[(3aS,4S,7aS)-7a-Methyl-1,5-dioxo-octahydro-1H-inden-4-yl]propanoate <=> 3-[(3aS,4S,7aS)-7a-Methyl-1,5-dioxo-octahydro-1H-inden-4-yl]propanoyl-CoA. ATP + 3-[(3aS,4S,7aS)-7a-Methyl-1,5-dioxo-octahydro-1H-inden-4-yl]propanoate + CoA <=> AMP + Diphosphate + 3-[(3aS,4S,7aS)-7a-Methyl-1,5-dioxo-octahydro-1H-inden-4-yl]propanoyl-CoA (R10769, EC 6.2.1.41). Catalysed by HIP---CoA ligase: fadD3 (MSHI_38740).
  3-[(3aS,4S,7aS)-7a-Methyl-1,5-dioxo-octahydro-1H-inden-4-yl]propanoyl-CoA <=> 3-[(3aS,4S,5R,7aS)-5-Hydroxy-7a-methyl-1-oxooctahydro-1H-inden-4-yl]propanoyl-CoA (R13475, EC 1.1.-.-). Catalysed by hydroxylacyl dehydrogenase: MSHI_38760.
  N-Succinyl-LL-2,6-diaminoheptanedioate <=> LL-2,6-Diaminoheptanedioate. N-Succinyl-LL-2,6-diaminoheptanedioate + H2O <=> Succinate + LL-2,6-Diaminoheptanedioate (R02734, EC 3.5.1.18). Catalysed by succinyl-diaminopimelate desuccinylase: dapE (MSHI_04100).
  meso-2,6-Diaminoheptanedioate <=> L-Lysine. meso-2,6-Diaminoheptanedioate <=> L-Lysine + CO2 (R00451, EC 4.1.1.20). Catalysed by diaminopimelate decarboxylase: lysA (MSHI_05180).
  L-Fuculose 1-phosphate <=> (S)-Lactaldehyde + Glycerone phosphate. L-Fuculose 1-phosphate <=> Glycerone phosphate + (S)-Lactaldehyde (R02262, EC 4.1.2.17). Catalysed by L-fuculose-phosphate aldolase: fucA (MSHI_27130).
  2-Carboxy-2,5-dihydro-5-oxofuran-2-acetate <=> 2-Oxo-2,3-dihydrofuran-5-acetate. 2-Carboxy-2,5-dihydro-5-oxofuran-2-acetate <=> 2-Oxo-2,3-dihydrofuran-5-acetate + CO2 (R03470, EC 4.1.1.44). Catalysed by 4-carboxymuconolactone decarboxylase: MSHI_40000.
  D-Allose 6-phosphate <=> D-Allulose 6-phosphate (R09030, EC 5.3.1.6). Catalysed by ribose 5-phosphate isomerase B: rpiB.
  3-Hydroxy-3-(4-methylpent-3-en-1-yl)glutaryl-CoA <=> 7-Methyl-3-oxo-6-octenoyl-CoA. 3-Hydroxy-3-(4-methylpent-3-en-1-yl)glutaryl-CoA <=> 7-Methyl-3-oxo-6-octenoyl-CoA + Acetate (R08090, EC 4.1.3.4). Catalysed by hydroxymethylglutaryl-CoA lyase: MSHI_23610.
  7-Methyl-3-oxo-6-octenoyl-CoA <=> 5-Methylhex-4-enoyl-CoA + Acetyl-CoA. 7-Methyl-3-oxo-6-octenoyl-CoA + CoA <=> 5-Methylhex-4-enoyl-CoA + Acetyl-CoA (R08091, EC 2.3.1.16). Catalysed by acetyl-CoA acyltransferase: fadA6, MSHI_38940, MSHI_03500, ltp1, MSHI_40800.
  (2E)-5-Methylhexa-2,4-dienoyl-CoA <=> 3-Hydroxy-5-methylhex-4-enoyl-CoA. (2E)-5-Methylhexa-2,4-dienoyl-CoA + H2O <=> 3-Hydroxy-5-methylhex-4-enoyl-CoA (R08093, EC 4.2.1.17). Catalysed by enoyl-CoA hydratase: echA8, echA17, echA12; 3-hydroxyacyl-CoA dehydrogenase / enoyl-CoA hydratase / 3-hydroxybutyryl-CoA epimerase: fadB.
  3-Hydroxy-5-methylhex-4-enoyl-CoA <=> 5-Methyl-3-oxo-4-hexenoyl-CoA. 3-Hydroxy-5-methylhex-4-enoyl-CoA + NAD+ <=> 5-Methyl-3-oxo-4-hexenoyl-CoA + NADH + H+ (R08094, EC 1.1.1.35). Catalysed by 3-hydroxyacyl-CoA dehydrogenase / enoyl-CoA hydratase / 3-hydroxybutyryl-CoA epimerase: fadB.
  5-Methyl-3-oxo-4-hexenoyl-CoA <=> 3-Methylcrotonyl-CoA. 5-Methyl-3-oxo-4-hexenoyl-CoA + CoA <=> 3-Methylcrotonyl-CoA + Acetyl-CoA (R08095, EC 2.3.1.16). Catalysed by acetyl-CoA acyltransferase: fadA6, MSHI_38940, MSHI_03500, ltp1, MSHI_40800.
  O-Phospho-L-serine <=> 3-Phosphonooxypyruvate. O-Phospho-L-serine + 2-Oxoglutarate <=> 3-Phosphonooxypyruvate + L-Glutamate (R04173, EC 2.6.1.52). Catalysed by phosphoserine aminotransferase: serC (MSHI_00490).
  2,3,4,5-Tetrahydrodipicolinate <=> (2S,4S)-4-Hydroxy-2,3,4,5-tetrahydrodipicolinate. 2,3,4,5-Tetrahydrodipicolinate + NAD+ + H2O <=> (2S,4S)-4-Hydroxy-2,3,4,5-tetrahydrodipicolinate + NADH + H+ (R04198, EC 1.17.1.8). Catalysed by 4-hydroxy-tetrahydrodipicolinate reductase: dapB_2 (MSHI_21300).
  2,3,4,5-Tetrahydrodipicolinate <=> (2S,4S)-4-Hydroxy-2,3,4,5-tetrahydrodipicolinate. 2,3,4,5-Tetrahydrodipicolinate + NADP+ + H2O <=> (2S,4S)-4-Hydroxy-2,3,4,5-tetrahydrodipicolinate + NADPH + H+ (R04199, EC 1.17.1.8). Catalysed by 4-hydroxy-tetrahydrodipicolinate reductase: dapB_2.
  Protoanemonin <=> cis-Acetylacrylate. Protoanemonin + H2O <=> cis-Acetylacrylate (R05510, EC 3.1.1.45). Catalysed by carboxymethylenebutenolidase: MSHI_11990.
  2,3,4,5-Tetrahydrodipicolinate <=> N-Succinyl-2-L-amino-6-oxoheptanedioate. Succinyl-CoA + 2,3,4,5-Tetrahydrodipicolinate + H2O <=> CoA + N-Succinyl-2-L-amino-6-oxoheptanedioate (R04365, EC 2.3.1.117). Catalysed by 2,3,4,5-tetrahydropyridine-2,6-dicarboxylate N-succinyltransferase: dapD (MSHI_04090).
  N-Succinyl-LL-2,6-diaminoheptanedioate <=> N-Succinyl-2-L-amino-6-oxoheptanedioate. N-Succinyl-LL-2,6-diaminoheptanedioate + 2-Oxoglutarate <=> N-Succinyl-2-L-amino-6-oxoheptanedioate + L-Glutamate (R04475, EC 2.6.1.17). Catalysed by acetylornithine/N-succinyldiaminopimelate aminotransferase: argD (MSHI_15510); N-succinyldiaminopimelate aminotransferase: MSHI_40960.
  cis-4-Carboxymethylenebut-2-en-4-olide <=> 2-Maleylacetate. cis-4-Carboxymethylenebut-2-en-4-olide + H2O <=> 2-Maleylacetate (R03893, EC 3.1.1.45). Catalysed by carboxymethylenebutenolidase: MSHI_11990.
  1,2-Dichloroethane <=> 2-Chloroethanol. 1,2-Dichloroethane + H2O <=> 2-Chloroethanol + Hydrochloric acid (R05284, EC 3.8.1.5). Catalysed by haloalkane dehalogenase: dhmA2 (MSHI_13630), dhaA (MSHI_19390).
  Chloroacetaldehyde <=> Chloroacetic acid. Chloroacetaldehyde + NAD+ + H2O <=> Chloroacetic acid + NADH + H+ (R05286, EC 1.2.1.3). Catalysed by aldehyde dehydrogenase (NAD+): MSHI_32550, MSHI_33300, aldA.
  trans-1,3-Dichloropropene <=> trans-3-Chloro-2-propene-1-ol. trans-1,3-Dichloropropene + H2O <=> trans-3-Chloro-2-propene-1-ol + Hydrochloric acid (R05367, EC 3.8.1.5). Catalysed by haloalkane dehalogenase: dhmA2, dhaA.
  trans-3-Chloro-2-propene-1-ol <=> trans-3-Chloroallyl aldehyde. trans-3-Chloro-2-propene-1-ol + NAD+ <=> trans-3-Chloroallyl aldehyde + NADH + H+ (R05233, EC 1.1.1.1). Catalysed by alcohol dehydrogenase: adh; S-(hydroxymethyl)glutathione dehydrogenase / alcohol dehydrogenase: adhB; alcohol dehydrogenase, propanol-preferring: adhA.
  trans-3-Chloroallyl aldehyde <=> trans-3-Chloroacrylic acid. trans-3-Chloroallyl aldehyde + H2O <=> trans-3-Chloroacrylic acid + 2 H+ (R05237, EC 1.2.1.3). Catalysed by aldehyde dehydrogenase (NAD+): MSHI_32550, MSHI_33300, aldA.
  cis-1,3-Dichloropropene <=> cis-3-Chloro-2-propene-1-ol. cis-1,3-Dichloropropene + H2O <=> cis-3-Chloro-2-propene-1-ol + Hydrochloric acid (R05368, EC 3.8.1.5). Catalysed by haloalkane dehalogenase: dhmA2, dhaA.
  cis-3-Chloro-2-propene-1-ol <=> cis-3-Chloroallyl aldehyde. cis-3-Chloro-2-propene-1-ol + NAD+ <=> cis-3-Chloroallyl aldehyde + NADH + H+ (R05234, EC 1.1.1.1). Catalysed by alcohol dehydrogenase: adh; S-(hydroxymethyl)glutathione dehydrogenase / alcohol dehydrogenase: adhB; alcohol dehydrogenase, propanol-preferring: adhA.
  cis-3-Chloroallyl aldehyde <=> cis-3-Chloroacrylic acid. cis-3-Chloroallyl aldehyde + H2O <=> cis-3-Chloroacrylic acid + 2 H+ (R05238, EC 1.2.1.3). Catalysed by aldehyde dehydrogenase (NAD+): MSHI_32550, MSHI_33300, aldA.
  1,3,4,6-Tetrachloro-1,4-cyclohexadiene <=> 2,4,5-Trichloro-2,5-cyclohexadiene-1-ol. 1,3,4,6-Tetrachloro-1,4-cyclohexadiene + H2O <=> 2,4,5-Trichloro-2,5-cyclohexadiene-1-ol + Hydrochloric acid (R05369, EC 3.8.1.5). Catalysed by haloalkane dehalogenase: dhmA2, dhaA.
  2,4,5-Trichloro-2,5-cyclohexadiene-1-ol <=> 2,5-Dichloro-2,5-cyclohexadiene-1,4-diol. 2,4,5-Trichloro-2,5-cyclohexadiene-1-ol + H2O <=> 2,5-Dichloro-2,5-cyclohexadiene-1,4-diol + Hydrochloric acid (R05370, EC 3.8.1.5). Catalysed by haloalkane dehalogenase: dhmA2, dhaA.
  Benzoylacetyl-CoA <=> Benzoyl-CoA. Benzoylacetyl-CoA + CoA <=> Benzoyl-CoA + Acetyl-CoA (R05506, EC 2.3.1.16). Catalysed by acetyl-CoA acyltransferase: fadA6, MSHI_38940, MSHI_03500, ltp1, MSHI_40800.
  3-(3-Hydroxyphenyl)propanoic acid <=> 3-(2,3-Dihydroxyphenyl)propanoate. 3-(3-Hydroxyphenyl)propanoic acid + Oxygen + NADH + H+ <=> 3-(2,3-Dihydroxyphenyl)propanoate + H2O + NAD+ (R06786, EC 1.14.13.127). Catalysed by 3-(3-hydroxy-phenyl)propionate hydroxylase: MSHI_12310.
  Phenylpropanoate <=> cis-3-(Carboxy-ethyl)-3,5-cyclo-hexadiene-1,2-diol. Phenylpropanoate + Oxygen + NADH + H+ <=> cis-3-(Carboxy-ethyl)-3,5-cyclo-hexadiene-1,2-diol + NAD+ (R06782, EC 1.14.12.19). Catalysed by 3-phenylpropionate/trans-cinnamate dioxygenase ferredoxin reductase component: MSHI_13340.
  cis-2-Chloro-4-carboxymethylenebut-2-en-1,4-olide <=> 2-Chloromaleylacetate. cis-2-Chloro-4-carboxymethylenebut-2-en-1,4-olide + H2O <=> 2-Chloromaleylacetate (R05511, EC 3.1.1.45). Catalysed by carboxymethylenebutenolidase: MSHI_11990.
  trans-4-Carboxymethylenebut-2-en-4-olide <=> 2-Maleylacetate. trans-4-Carboxymethylenebut-2-en-4-olide + H2O <=> 2-Maleylacetate (R06838, EC 3.1.1.45). Catalysed by carboxymethylenebutenolidase: MSHI_11990.
  (R)-Limonene <=> Limonene-1,2-epoxide. (R)-Limonene + NADH + Oxygen + H+ <=> Limonene-1,2-epoxide + NAD+ + H2O (R06398, EC 1.14.13.107). Catalysed by limonene 1,2-monooxygenase: MSHI_38060.
  Limonene-1,2-epoxide <=> Limonene-1,2-diol. Limonene-1,2-epoxide + H2O <=> Limonene-1,2-diol (R05784, EC 3.3.2.8). Catalysed by limonene-1,2-epoxide hydrolase: MSHI_09190, MSHI_20930.
  2,5-Dichloro-carboxymethylenebut-2-en-4-olide <=> 2,5-Dichloro-4-oxohex-2-enedioate. 2,5-Dichloro-carboxymethylenebut-2-en-4-olide + H2O <=> 2,5-Dichloro-4-oxohex-2-enedioate (R06835, EC 3.1.1.45). Catalysed by carboxymethylenebutenolidase: MSHI_11990.
  4'-Hydroxyacetophenone <=> 4-Hydroxyphenyl acetate. 4'-Hydroxyacetophenone + NADPH + H+ + Oxygen <=> 4-Hydroxyphenyl acetate + NADP+ + H2O (R06892, EC 1.14.13.84). Catalysed by 4-hydroxyacetophenone monooxygenase: MSHI_13020.
  1-Hydroxymethylnaphthalene <=> 1-Naphthaldehyde. 1-Hydroxymethylnaphthalene + NAD+ <=> 1-Naphthaldehyde + NADH + H+ (R06917, EC 1.1.1.1). Catalysed by alcohol dehydrogenase: adh; S-(hydroxymethyl)glutathione dehydrogenase / alcohol dehydrogenase: adhB; alcohol dehydrogenase, propanol-preferring: adhA.
  (2-Naphthyl)methanol <=> 2-Naphthaldehyde. (2-Naphthyl)methanol + NAD+ <=> 2-Naphthaldehyde + NADH + H+ (R06927, EC 1.1.1.1). Catalysed by alcohol dehydrogenase: adh; S-(hydroxymethyl)glutathione dehydrogenase / alcohol dehydrogenase: adhB; alcohol dehydrogenase, propanol-preferring: adhA.
  2-Phenylacetamide <=> Phenylacetic acid. 2-Phenylacetamide + H2O <=> Phenylacetic acid + Ammonia (R02540, EC 3.5.1.4). Catalysed by amidase: amiB2, amiD, amiA2, amiC.
  beta-1,2,3,4,5,6-Hexachlorocyclohexane <=> beta-2,3,4,5,6-Pentachlorocyclohexanol. beta-1,2,3,4,5,6-Hexachlorocyclohexane + H2O <=> beta-2,3,4,5,6-Pentachlorocyclohexanol + Hydrochloric acid (R07669, EC 3.8.1.5). Catalysed by haloalkane dehalogenase: dhmA2, dhaA.
  beta-2,3,4,5,6-Pentachlorocyclohexanol <=> beta-2,3,5,6-Tetrachloro-1,4-cyclohexanediol. beta-2,3,4,5,6-Pentachlorocyclohexanol + H2O <=> beta-2,3,5,6-Tetrachloro-1,4-cyclohexanediol + Hydrochloric acid (R07670, EC 3.8.1.5). Catalysed by haloalkane dehalogenase: dhmA2, dhaA.
  Thiobenzamide <=> Thiobenzamide S-oxide. Thiobenzamide + Oxygen + NADPH + H+ <=> Thiobenzamide S-oxide + NADP+ + H2O (R07836, EC 1.14.13.-). Catalysed by monooxygenase: MSHI_33540, ethA (MSHI_34530).
  Thiobenzamide S-oxide <=> Thiobenzamide S,S-dioxide. Thiobenzamide S-oxide + NADPH + H+ + Oxygen <=> Thiobenzamide S,S-dioxide + NADP+ + H2O (R07837, EC 1.14.13.-). Catalysed by monooxygenase: MSHI_33540, ethA.
  Benzamide <=> Benzoate. Benzamide + H2O <=> Benzoate + Ammonia (R05590, EC 3.5.1.4). Catalysed by amidase: amiB2, amiD, amiA2, amiC.
  2,4-Diamino-6-nitrotoluene <=> 4-Acetamido-2-amino-6-nitrotoluene. 2,4-Diamino-6-nitrotoluene + Acetyl-CoA <=> 4-Acetamido-2-amino-6-nitrotoluene + CoA (R08036, EC 2.3.1.5). Catalysed by arylamine N-acetyltransferase: nat (MSHI_38690).
  Links (R)-(+)-Citronellal and Citronellate. (R)-(+)-Citronellal + NAD+ + H2O <=> Citronellate + NADH + H+ (R08087, EC 1.2.1.-). Catalysed by citronellol/citronellal dehydrogenase: MSHI_24540.
  Links (S)-(-)-Citronellal and Citronellate. (S)-(-)-Citronellal + NAD+ + H2O <=> Citronellate + NADH + H+ (R08096, EC 1.2.1.-). Catalysed by citronellol/citronellal dehydrogenase: MSHI_24540.
  5-Fluoromuconolactone <=> 2-Maleylacetate. 5-Fluoromuconolactone + H2O <=> 2-Maleylacetate + Hydrofluoric acid (R08120, EC 3.1.1.45). Catalysed by carboxymethylenebutenolidase: MSHI_11990.
  4-Fluoromuconolactone <=> 2-Maleylacetate. 4-Fluoromuconolactone + H2O <=> 2-Maleylacetate + Hydrofluoric acid (R08121, EC 3.1.1.45). Catalysed by carboxymethylenebutenolidase: MSHI_11990.
  2,3,5-Trichlorodienelactone <=> 2,3,5-Trichloromaleylacetate. 2,3,5-Trichlorodienelactone + H2O <=> 2,3,5-Trichloromaleylacetate (R09136, EC 3.1.1.45). Catalysed by carboxymethylenebutenolidase: MSHI_11990.
  3-Chloro-2-methyldienelactone <=> 3-Chloro-2-methylmaleylacetate. 3-Chloro-2-methyldienelactone + H2O <=> 3-Chloro-2-methylmaleylacetate (R09220, EC 3.1.1.45). Catalysed by carboxymethylenebutenolidase: MSHI_11990.
  2-Chloro-5-methyl-cis-dienelactone <=> 2-Chloro-5-methylmaleylacetate. 2-Chloro-5-methyl-cis-dienelactone + H2O <=> 2-Chloro-5-methylmaleylacetate (R09222, EC 3.1.1.45). Catalysed by carboxymethylenebutenolidase: MSHI_11990.
  (S)-Limonene <=> (4S)-Limonene-1,2-epoxide. (S)-Limonene + NADH + H+ + Oxygen <=> (4S)-Limonene-1,2-epoxide + NAD+ + H2O (R09385, EC 1.14.13.107). Catalysed by limonene 1,2-monooxygenase: MSHI_38060.
  (4S)-Limonene-1,2-epoxide <=> (1R,2R,4S)-Limonene-1,2-diol. (4S)-Limonene-1,2-epoxide + H2O <=> (1R,2R,4S)-Limonene-1,2-diol (R09387, EC 3.3.2.8). Catalysed by limonene-1,2-epoxide hydrolase: MSHI_09190, MSHI_20930.
  (S)-Limonene <=> (4S)-Limonene-1,2-epoxide. (S)-Limonene + NADPH + Oxygen + H+ <=> (4S)-Limonene-1,2-epoxide + NADP+ + H2O (R09389, EC 1.14.13.107). Catalysed by limonene 1,2-monooxygenase: MSHI_38060.
  (R)-Limonene <=> Limonene-1,2-epoxide. (R)-Limonene + NADPH + Oxygen + H+ <=> Limonene-1,2-epoxide + NADP+ + H2O (R09393, EC 1.14.13.107). Catalysed by limonene 1,2-monooxygenase: MSHI_38060.
  Cholesterol <=> Cholest-4-en-3-one. Cholesterol + NAD+ <=> Cholest-4-en-3-one + NADH + H+ (R09920, EC 1.1.1.145, 5.3.3.1). Catalysed by 3beta-hydroxy-Delta5-steroid dehydrogenase / steroid Delta-isomerase: MSHI_03080.
  5alpha-Androstane-3,17-dione <=> Androstenedione. 5alpha-Androstane-3,17-dione + Acceptor <=> Androstenedione + Reduced acceptor (R01834, EC 1.3.99.5). Catalysed by 3-oxo-5alpha-steroid 4-dehydrogenase: MSHI_01900, MSHI_13780.
  5-Androstene-3,17-dione <=> Androstenedione (R09955, EC 5.3.3.1). Catalysed by steroid Delta-isomerase: MSHI_39880.
  Links beta-Citronellol and (R)-(+)-Citronellal. beta-Citronellol + NAD+ <=> (R)-(+)-Citronellal + NADH + H+ (R10125, EC 1.1.1.-). Catalysed by citronellol/citronellal dehydrogenase: MSHI_24540.
  Links (-)-Citronellol and (S)-(-)-Citronellal. (-)-Citronellol + NAD+ <=> (S)-(-)-Citronellal + NADH + H+ (R10126, EC 1.1.1.-). Catalysed by citronellol/citronellal dehydrogenase: MSHI_24540.
  3,24-Dioxocholest-4-en-26-oyl-CoA <=> 3-Oxochol-4-en-24-oyl-CoA. 3,24-Dioxocholest-4-en-26-oyl-CoA + CoA <=> 3-Oxochol-4-en-24-oyl-CoA + Propanoyl-CoA (R13467, EC 2.3.1.16). Catalysed by acetyl-CoA acyltransferase: fadA6, MSHI_38940, MSHI_03500, ltp1, MSHI_40800.
  3-Oxochol-4-en-24-oyl-CoA <=> 3-Oxochol-4,22-dien-24-oyl-CoA. 3-Oxochol-4-en-24-oyl-CoA + Acceptor <=> 3-Oxochol-4,22-dien-24-oyl-CoA + Reduced acceptor (R13468, EC 1.3.99.-). Catalysed by 3-oxochol-4-en-24-oyl-CoA dehydrogenase: fadE34 (MSHI_38490).
  (22S)-Hydroxy-3-oxochol-4-en-24-oyl-CoA <=> 3,22-Dioxochol-4-en-24-oyl-CoA. (22S)-Hydroxy-3-oxochol-4-en-24-oyl-CoA + NAD+ <=> 3,22-Dioxochol-4-en-24-oyl-CoA + NADH + H+ (R13470, EC 1.1.1.-). Catalysed by (22S)-hydroxy-3-oxochol-4-en-24-oyl-CoA dehydrogenase: MSHI_39370.
  3,22-Dioxochol-4-en-24-oyl-CoA <=> 3-Oxopregnene-20-carboxyl-CoA. 3,22-Dioxochol-4-en-24-oyl-CoA + CoA <=> 3-Oxopregnene-20-carboxyl-CoA + Acetyl-CoA (R13471, EC 2.3.1.16). Catalysed by acetyl-CoA acyltransferase: fadA6, MSHI_38940, MSHI_03500, ltp1, MSHI_40800.
  3-Oxo-4,17-pregnadiene-20-carboxyl-CoA <=> 17-Hydroxy-3-oxo-4-pregnene-20-carboxyl-CoA. 3-Oxo-4,17-pregnadiene-20-carboxyl-CoA + H2O <=> 17-Hydroxy-3-oxo-4-pregnene-20-carboxyl-CoA (R13473, EC 4.2.1.-). Catalysed by 3-oxo-4,17-pregnadiene-20-carboxyl-CoA hydratase alpha subunit: MSHI_38980; 3-oxo-4,17-pregnadiene-20-carboxyl-CoA hydratase beta subunit: MSHI_38990.
  17-Hydroxy-3-oxo-4-pregnene-20-carboxyl-CoA <=> Androstenedione. 17-Hydroxy-3-oxo-4-pregnene-20-carboxyl-CoA <=> Androstenedione + Propanoyl-CoA (R13474, EC 4.1.3.-). Catalysed by 17-hydroxy-3-oxo-4-pregnene-20-carboxyl-CoA lyase: ltp2 (MSHI_39000).
  (2E)-3-[(3aS,4S,5R,7aS)-5-Hydroxy-7a-methyl-1-oxooctahydro-1H-inden-4-yl]prop-2-enoyl-CoA <=> 3-[(3aS,4S,5R,7aS)-5-Hydroxy-7a-methyl-1-oxooctahydro-1H-inden-4-yl]-3-hydroxypropanoyl-CoA. (2E)-3-[(3aS,4S,5R,7aS)-5-Hydroxy-7a-methyl-1-oxooctahydro-1H-inden-4-yl]prop-2-enoyl-CoA + H2O <=> 3-[(3aS,4S,5R,7aS)-5-Hydroxy-7a-methyl-1-oxooctahydro-1H-inden-4-yl]-3-hydroxypropanoyl-CoA (R13477, EC 4.2.1.-). Catalysed by enoyl-CoA hydratase: MSHI_36680.
  3-[(3aS,4S,5R,7aS)-5-Hydroxy-7a-methyl-1-oxooctahydro-1H-inden-4-yl]-3-oxopropanoyl-CoA <=> (3aS,4S,5R,7aS)-5-Hydroxy-7a-methyl-1-oxooctahydro-1H-indene-4-carboxyl-CoA + Acetyl-CoA. 3-[(3aS,4S,5R,7aS)-5-Hydroxy-7a-methyl-1-oxooctahydro-1H-inden-4-yl]-3-oxopropanoyl-CoA + CoA <=> (3aS,4S,5R,7aS)-5-Hydroxy-7a-methyl-1-oxooctahydro-1H-indene-4-carboxyl-CoA + Acetyl-CoA (R13479, EC 2.3.1.16). Catalysed by acetyl-CoA acyltransferase: fadA6, MSHI_38940, MSHI_03500, ltp1, MSHI_40800.
  (3aS,4S,5R,7aS)-5-Hydroxy-7a-methyl-1-oxooctahydro-1H-indene-4-carboxyl-CoA <=> (7aS)-7a-Methyl-1,5-dioxo-2,3,5,6,7,7a-hexahydro-1H-indene-4-carboxyl-CoA (R13480). Catalysed by hydroxylacyl dehydrogenase: MSHI_38760; acyl-CoA dehydrogenase: MSHI_38860.
  (3R)-2-(2-carboxyethyl)-3-methyl-6-oxocyclohex-1-ene-1-carboxyl-CoA <=> 9-Carboxy-6-methyl-3,7-dioxononanoyl-CoA. (3R)-2-(2-carboxyethyl)-3-methyl-6-oxocyclohex-1-ene-1-carboxyl-CoA + H2O <=> 9-Carboxy-6-methyl-3,7-dioxononanoyl-CoA (R13482, EC 4.1.-.-). Catalysed by COCHEA-CoA hydrolase alpha subunit: MSHI_38880; COCHEA-CoA hydrolase beta subunit: MSHI_38870.
  9-Carboxy-6-methyl-3,7-dioxononanoyl-CoA <=> 7-Carboxy-4-methyl-5-oxoheptanoyl-CoA. 9-Carboxy-6-methyl-3,7-dioxononanoyl-CoA + CoA <=> 7-Carboxy-4-methyl-5-oxoheptanoyl-CoA + Acetyl-CoA (R13483, EC 2.3.1.16). Catalysed by acetyl-CoA acyltransferase: fadA6, MSHI_38940, MSHI_03500, ltp1, MSHI_40800.

Other genes on the map:
  mcr (MSHI_03550): alpha-methylacyl-CoA racemase [K01796; EC 5.1.99.4]
  far (MSHI_40930): fatty-acid-CoA racemase [K01796; EC 5.1.99.4]
  fadE28 (MSHI_38960): acyl-CoA dehydrogenase FadE28 [K22821; EC 1.3.99.-]
  fadE29 (MSHI_38970): acyl-CoA dehydrogenase FadE29 [K22822; EC 1.3.99.-]
  MSHI_39030: dehydrogenase [K28218; EC 4.2.1.-]
  fadE33 (MSHI_38710): acyl-CoA dehydrogenase [K28221; EC 1.3.99.-]
  fadE30 (MSHI_38750): acyl-CoA dehydrogenase [K28222; EC 1.3.99.-]
  MSHI_38910: short-chain type dehydrogenase/reductase [K28225; EC 1.1.-.-]
  echA20 (MSHI_38890): enoyl-CoA hydratase [K28227; EC 4.1.-.-]
  fadE31 (MSHI_38730): acyl-CoA dehydrogenase [K28230; EC 1.3.99.-]
  fadE32 (MSHI_38720): acyl-CoA dehydrogenase [K28231; EC 1.3.99.-]
  echA13 (MSHI_09110): enoyl-CoA hydratase [K28232; EC 4.2.1.-]
  MSHI_39530: enoyl-CoA hydratase [K28232; EC 4.2.1.-]

Modules complete in this genome:
  Pentose phosphate pathway (Pentose phosphate cycle) (M00004)
  Pentose phosphate pathway, oxidative phase, glucose-6P => ribulose-5P (M00006)
  Pentose phosphate pathway, non-oxidative phase, fructose-6P => ribose-5P (M00007)
  Assimilatory sulfate reduction, sulfate => H2S (M00176)
  Dissimilatory nitrate reduction, nitrate => ammonia (M00530)
  Phosphate acetyltransferase-acetate kinase pathway, acetyl-CoA => acetate (M00579)
  Methylcitrate cycle (M00982)

Related pathways:
  Glycolysis / Gluconeogenesis; Citrate cycle (TCA cycle); Pentose phosphate pathway; Fructose and mannose metabolism; Ascorbate and aldarate metabolism; Purine metabolism; Glycine, serine and threonine metabolism; Lysine biosynthesis; Lysine degradation; Tyrosine metabolism; Phenylalanine metabolism; Chlorocyclohexane and chlorobenzene degradation; Benzoate degradation; Fluorobenzoate degradation; Inositol phosphate metabolism; Pyruvate metabolism; Dioxin degradation; Xylene degradation; Toluene degradation; Chloroalkane and chloroalkene degradation; Naphthalene degradation; Aminobenzoate degradation; Glyoxylate and dicarboxylate metabolism; Styrene degradation; Methane metabolism; Carbon fixation by Calvin cycle; Other carbon fixation pathways; Vitamin B6 metabolism; Nicotinate and nicotinamide metabolism; Limonene degradation; Pinene, camphor and geraniol degradation; Nitrogen metabolism; Sulfur metabolism; Caprolactam degradation; Steroid degradation
